One subsystem of KBase model GCF_000143145.1, a genome-scale metabolic model of Hyphomicrobium denitrificans ATCC 51888: 19 reactions and 17 genes.
The model file names no subsystems; reactions are grouped by the subsystem or pathway that their identifiers have in BiGG, VMH, KEGG or MetaCyc, so a group may be only a fragment of its pathway.

- ATP + Shikimate ⇌ ADP + H+ + 3-phosphoshikimate in the cytosol. ATP:shikimate 3-phosphotransferase (EC 2.7.1.71), encoded by HDEN_RS15680. KEGG R02412.
- Phosphoenolpyruvate + 3-phosphoshikimate ⇌ Phosphate + 5-O--1-Carboxyvinyl-3-phosphoshikimate in the cytosol. Phosphoenolpyruvate:3-phosphoshikimate 5-O-(1-carboxyvinyl)-transferase (EC 2.5.1.19), encoded by HDEN_RS11480. KEGG R03460.
- 5-O--1-Carboxyvinyl-3-phosphoshikimate → Phosphate + Chorismate in the cytosol. 5-O-(1-Carboxyvinyl)-3-phosphoshikimate phosphate-lyase (chorismate-forming) (EC 4.2.3.5), encoded by HDEN_RS09725. KEGG R01714.
- L-Glutamine + Chorismate → Pyruvate + L-Glutamate + H+ + Anthranilate in the cytosol. Chorismate pyruvate-lyase (amino-accepting) (EC 4.1.3.27), encoded by HDEN_RS07135 and HDEN_RS07120. KEGG R00986.
- Anthranilate + PRPP → PPi + H+ + N-5-phosphoribosyl-anthranilate in the cytosol. N-(5-Phospho-D-ribosyl)anthranilate:pyrophosphate phosphoribosyl-transferase (EC 2.4.2.18), encoded by HDEN_RS07115. KEGG R01073.
- N-5-phosphoribosyl-anthranilate ⇌ 1-(2-carboxyphenylamino)-1-deoxyribulose 5-phosphate in the cytosol. N-(5-Phospho-beta-D-ribosyl)anthranilate ketol-isomerase (EC 5.3.1.24), encoded by HDEN_RS11435. KEGG R03509.
- H+ + 1-(2-carboxyphenylamino)-1-deoxyribulose 5-phosphate → H2O + CO2 + Indoleglycerol phosphate in the cytosol. 1-(2-Carboxyphenylamino)-1-deoxy-D-ribulose-5-phosphate carboxy-lyase(cyclizing) (EC 4.1.1.48), encoded by HDEN_RS07110. KEGG R03508.
- Indoleglycerol phosphate ⇌ Glyceraldehyde3-phosphate + indol in the cytosol. (1S,2R)-1-C-(indol-3-yl)glycerol 3-phosphate D-glyceraldehyde-3-phosphate-lyase (EC 4.1.2.8, 4.2.1.20), encoded by HDEN_RS11430 and HDEN_RS11425. KEGG R02340.
- L-Serine + indol → H2O + L-Tryptophan in the cytosol. L-serine hydro-lyase (adding indole; L-tryptophan-forming) (EC 4.2.1.122, 4.2.1.20), encoded by HDEN_RS11430 and HDEN_RS11425. KEGG R00674.
- NH3 + Chorismate → H2O + Pyruvate + H+ + Anthranilate in the cytosol. chorismate pyruvate-lyase (amino-accepting; anthranilate-forming) (EC 4.1.3.27), encoded by HDEN_RS07135 and HDEN_RS07120. KEGG R00985.
- Chorismate → Prephenate in the cytosol. Chorismate pyruvatemutase (EC 5.4.99.5), no gene assigned. KEGG R01715.
- NAD + Prephenate → NADH + CO2 + p-hydroxyphenylpyruvate in the cytosol. Prephenate:NAD+ oxidoreductase(decarboxylating) (EC 1.3.1.12), encoded by HDEN_RS13655. KEGG R01728.
- NADP + Prephenate → NADPH + CO2 + p-hydroxyphenylpyruvate in the cytosol. Prephenate:NADP+ oxidoreductase(decarboxylating) (EC 1.3.1.13), encoded by HDEN_RS13655. KEGG R01730.
- H+ + Prephenate → H2O + CO2 + Phenylpyruvate in the cytosol. prephenate hydro-lyase (decarboxylating; phenylpyruvate-forming) (EC 4.2.1.51, 4.2.1.91), encoded by HDEN_RS13500. KEGG R01373.
- Oxaloacetate + Pretyrosine ⇌ L-Aspartate + Prephenate in the cytosol. L-arogenate:2-oxoglutarate aminotransferase (EC 2.6.1.57, 2.6.1.78), encoded by HDEN_RS13660 and HDEN_RS10960. KEGG R01731.
- NADP + Shikimate ⇌ NADPH + H+ + 3-Dehydroshikimate in the cytosol. Shikimate:NADP+ 3-oxidoreductase (EC 1.1.1.25, 1.1.1.282), encoded by HDEN_RS16180. KEGG R02413.
- H2O + Phosphoenolpyruvate + D-Erythrose4-phosphate → Phosphate + DAHP in the cytosol. Phosphoenolpyruvate:D-erythrose-4-phosphate C-(1-carboxyvinyl)transferase (phosphate hydrolysing, 2-carboxy-2-oxoethyl-forming) (EC 2.5.1.54, 4.1.2.15), encoded by HDEN_RS09050. KEGG R01826.
- DAHP → Phosphate + 5-Dehydroquinate in the cytosol. 2-Dehydro-3-deoxy-D-arabino-heptonate 7-phosphate phosphate-lyase (cyclyzing) (EC 4.2.3.4), encoded by HDEN_RS15680. KEGG R03083.
- 5-Dehydroquinate → H2O + 3-Dehydroshikimate in the cytosol. 3-Dehydroquinate hydro-lyase (EC 4.2.1.10), encoded by HDEN_RS04115. KEGG R03084.

Subsystem: Phenylalanine, tyrosine and tryptophan biosynthesis